Path2Models BMID000000141041: Sulfur metabolism
Organism: Scheffersomyces stipitis (strain ATCC 58785 / CBS 6054 / NBRC 10063 / NRRL Y-11545)
12 reactions and 13 genes.
The model assigns no subsystems; reactions are grouped by the KEGG pathway of their KEGG reaction, so a group may be only a fragment of its pathway. Arrows are two-way because the pipeline did not curate directions.

1. O3-acetyl-L-serine:hydrogen-sulfide 2-amino-2-carboxyethyltransferase, EC 2.5.1.47, 2.5.1.49, 2.5.1.65, 4.2.99.8
   acetate + L-cysteine zwitterion ⇌ O-acetyl-L-serine zwitterion + hydrogen sulfide  (intracellular)
   Genes: CYK2 [PICST_30734] or MET15 [PICST_31162] or CYK1 [PICST_59891]

2. O4-succinyl-L-homoserine:hydrogen sulfide S-(3-amino-3-carboxypropyl)transferase, EC 2.5.1.-, 2.5.1.48, 4.2.99.9
   O-succinyl-L-homoserinate(1-) + hydrogen sulfide ⇌ homocysteine zwitterion + succinate(2-)  (intracellular)
   Genes: STR2 [PICST_36608] or PICST_59680

3. Taurine, 2-oxoglutarate:O2 oxidoreductase (sulfite-forming), EC 1.14.11.17
   CO(2) + ammonioacetaldehyde + succinate(2-) + HSO(3)(-) ⇌ 2-oxoglutarate + taurine + dioxygen  (intracellular)
   Genes: TCD4 [PICST_34605] or IFH2 [PICST_39554]

4. hydrogen-sulfide:NADP+ oxidoreductase, EC 1.8.1.2, 1.8.2.2
   3 H2O + 3 NADP(+) + hydrogen sulfide ⇌ 3 H(+) + 3 NADPH + HSO(3)(-)  (intracellular)
   Genes: ECM17.1 [PICST_67906] or MET10 [PICST_83457]

5. adenosine 3',5'-bisphosphate,sulfite:oxidized-thioredoxin oxidoreductase (3'-phosphoadenosine-5'-phosphosulfate -forming), EC 1.8.4.8
   H(+) + thioredoxin disulfide + adenosine 3',5'-bisphosphate + HSO(3)(-) ⇌ thioredoxin + 3'-phosphoadenosine-5'-phosphosulfate  (intracellular)
   Genes: MET16 [PICST_49723]

6. ATP:adenylylsulfate 3'-phosphotransferase, EC 2.7.1.25
   H(+) + 3'-phosphoadenosine-5'-phosphosulfate + ADP ⇌ adenosine 5'-phosphosulfate + ATP  (intracellular)
   Genes: MET14 [PICST_90976] or MET22 [PICST_47423]

7. ATP:sulfate adenylyltransferase, EC 2.7.7.4
   H(+) + ATP + sulfate ⇌ diphosphate(3-) + adenosine 5'-phosphosulfate  (intracellular)
   Genes: MET3 [PICST_75451]

8. 3'-Phospho-5'-adenylyl sulfate 3'-phosphohydrolase, EC 3.1.3.7
   H2O + 3'-phosphoadenosine-5'-phosphosulfate ⇌ adenosine 5'-phosphosulfate + phosphate  (intracellular)
   Genes: MET22 [PICST_47423] or MET14 [PICST_90976]

9. ADP:sulfate adenylyltransferase, EC 2.7.7.5
   H(+) + sulfate + ADP ⇌ adenosine 5'-phosphosulfate + phosphate  (intracellular)
   Genes: MET3 [PICST_75451]

10. Adenylylsulfate sulfohydrolase, EC 3.6.2.1
   H2O + adenosine 5'-phosphosulfate ⇌ 2 H(+) + AMP + sulfate  (intracellular)
   Genes: MET3 [PICST_75451]

11. Hydrogen-sulfide:ferredoxin oxidoreductase, EC 1.8.7.1
   8 H(+) + 3 reduced ferredoxin + HSO(3)(-) ⇌ 3 oxidized ferredoxin + 3 H2O + hydrogen sulfide  (intracellular)
   Genes: ECM17.1 [PICST_67906] or MET10 [PICST_83457]

12. hydrogen-sulfide:acceptor oxidoreductase, EC 1.8.99.1
   3 H2O + hydrogen sulfide + an oxidized electron acceptor ⇌ 6 H(+) + AH2 + HSO(3)(-)  (intracellular)
   Genes: ECM17.1 [PICST_67906] or MET10 [PICST_83457]

Genes: MET3, MET14, MET22, STR2, PICST_59680, CYK2, MET15, CYK1, TCD4, IFH2, MET16, ECM17.1, MET10